PWY-8072 in an organism or community that the file does not name
Subsystem of GCA_030284685.1 (dienerlab/2026_strain_course), a genome-scale metabolic model of an organism or community that the file does not name. It holds 6 reactions and 1 gene.

- L-Alanine <=> D-Alanine in the cytosol. alanine racemase (EC 5.1.1.10, 5.1.1.1), encoded by JASUZV010000004_1_103.
- L-Glutamine <=> D-Glutamine in the cytosol. glutamine racemase (EC 5.1.1.10, 5.1.1.1), encoded by JASUZV010000004_1_103.
- L-Serine <=> D-Serine in the cytosol. serine racemase (EC 5.1.1.10, 5.1.1.1), encoded by JASUZV010000004_1_103.
- Ornithine <=> D-Ornithine in the cytosol. ornithine racemase (EC 5.1.1.10, 5.1.1.1), encoded by JASUZV010000004_1_103.
- L-Cysteine <=> D-Cysteine in the cytosol. 2-Amino-3-mercaptopropionic acid racemase (EC 5.1.1.10, 5.1.1.1), encoded by JASUZV010000004_1_103.
- L-Amino acid <=> D-Amino acid in the cytosol. amino-acid racemase (EC 5.1.1.10, 5.1.1.1), encoded by JASUZV010000004_1_103.